AGORA2 Bifidobacterium adolescentis DSM 20087: Arginine and proline metabolism
Organism: Bifidobacterium adolescentis DSM 20087
14 reactions and 14 genes.

1. 5-deoxyadenosine nuclosidase (5DOAN)
   5-Deoxyadenosine + H2O => 5-deoxyribose + Adenine  (cytosol)

2. Trans-aconitate methyltransferase (ACONMT), EC 2.1.1.144
   trans-Aconitate + S-Adenosyl-L-methionine => E-3-carboxy-2-pentenedioate 6-methyl ester + S-Adenosyl-L-homocysteine  (cytosol)
   Genes: T509_RS06540
   MetaNetX MNXR441

3. acetylornithine transaminase (ACOTA), EC 2.6.1.11
   N(2)-acetyl-L-ornithine + 2-Oxoglutarate <=> 2-acetamido-5-oxopentanoate + L-glutamate  (cytosol)
   Genes: T509_RS05005
   MetaNetX MNXR30610

4. glutamate 5-kinase (GLU5K), EC 2.7.2.11
   ATP + L-glutamate => ADP + L-Glutamate 5-phosphate  (cytosol)
   Genes: T509_RS02100
   MetaNetX MNXR32778

5. Glutamate-5-semialdehyde dehydrogenase, reversible (G5SDr), EC 1.2.1.41
   L-Glutamate 5-phosphate + H+ + NADPH <=> L-Glutamate 5-semialdehyde + NADP+ + phosphate  (cytosol)
   Genes: T509_RS05110
   MetaNetX MNXR2454

6. ornithine transacetylase (ORNTAC), EC 2.3.1.35
   N(2)-acetyl-L-ornithine + L-glutamate <=> N-acetyl-L-glutamate(2-) + Ornithine  (cytosol)
   Genes: T509_RS04995
   MetaNetX MNXR32051

7. acetylglutamate kinase (ACGK), EC 2.7.2.8
   N-acetyl-L-glutamate(2-) + ATP => N-acetyl-L-gamma-glutamyl phosphate(3-) + ADP  (cytosol)
   Genes: T509_RS05000
   MetaNetX MNXR382

8. Adenosylmethionine Decarboxylase (ADMDC), EC 4.1.1.50
   S-Adenosyl-L-methionine + H+ => S-Adenosylmethioninamine + CO2  (cytosol)
   Rhea 15984; KEGG R00178; MetaNetX MNXR95455

9. allophanate hydrolase (ALPHNH), EC 3.5.1.54
   Allophanate + H2O + 3 H+ => 2 CO2 + 2 Ammonium  (cytosol)
   Genes: T509_RS03010 and T509_RS03010
   MetaNetX MNXR81667

10. L-Erythro-4-Hydroxyglutamate:2-Oxoglutarate Aminotransferase (EHGLAT), EC 2.6.1.1
   2-Oxoglutarate + erythro-4-hydroxy-L-glutamate(1-) => 4-hydroxy-2-oxoglutarate(2-) + L-glutamate  (cytosol)
   Genes: T509_RS00695 or T509_RS02095 or T509_RS08010 or T509_RS02355
   MetaNetX MNXR33771

11. methylthioadenosine nucleosidase (MTAN), EC 3.2.2.16
   5-Methylthioadenosine + H2O => 5-Methylthio-D-ribose + Adenine  (cytosol)
   Genes: (T509_RS01935 or T509_RS01500) and (T509_RS01500 or T509_RS01935)
   MetaNetX MNXR3638

12. L-ProlineNADP+ 5-oxidoreductase (P5CRyr), EC 1.5.1.2
   NADP+ + L-proline <=> 1-Pyrroline-5-carboxylate + 2 H+ + NADPH  (cytosol)
   Genes: T509_RS00105
   MetaNetX MNXR7299

13. L-ProlineNAD+ 5-Oxidoreductase (PRO1x), EC 1.5.1.2, 1.5.99.8
   NAD+ + L-proline => 1-Pyrroline-5-carboxylate + 2 H+ + NADH  (cytosol)
   Genes: T509_RS00105
   Rhea 14108; KEGG R01248; MetaNetX MNXR102303

14. urease (UREA), EC 3.5.1.5
   H2O + 2 H+ + Urea => CO2 + 2 Ammonium  (cytosol)
   MetaNetX MNXR84402